# Galactose metabolism - Listeria monocytogenes 08-5578 (serotype 1/2a)
KEGG pathway lmn00052
Organism: Listeria monocytogenes 08-5578 (serotype 1/2a) (Prokaryotes > Bacteria > Bacilli > Listeria)
Projected from a reference pathway through KEGG orthologs, so not all of it need apply to this organism.
Class: Metabolism > Carbohydrate metabolism

## Galactose degradation, Leloir pathway, galactose => alpha-D-glucose-1P (module M00632, partly present)
(1) D-Galactose <=> alpha-D-Galactose (R10619, EC 5.1.3.3). Catalysed by aldose 1-epimerase: LM5578_2671.
(2) alpha-D-Galactose => alpha-D-Galactose 1-phosphate. Reaction R01092. No gene is listed for this step.
(3) alpha-D-Galactose 1-phosphate + UDP-glucose <=> UDP-alpha-D-galactose + D-Glucose 1-phosphate. Reaction R00955. No gene is listed for this step.
(4) UDP-alpha-D-galactose <=> UDP-glucose. UDP-glucose <=> UDP-alpha-D-galactose (R00291, EC 5.1.3.2). Catalysed by UDP-glucose 4-epimerase: galE (LM5578_2672).

## Further reactions
  D-Tagatose 6-phosphate <=> D-Tagatose 1,6-bisphosphate. D-Tagatose 6-phosphate + ATP <=> D-Tagatose 1,6-bisphosphate + ADP (R03236, EC 2.7.1.11). Catalysed by 6-phosphofructokinase 1: pfkA (LM5578_1717).
  D-Tagatose 1,6-bisphosphate <=> Glycerone phosphate + D-Glyceraldehyde 3-phosphate (R01069, EC 4.1.2.40). Catalysed by tagatose 1,6-diphosphate aldolase: LM5578_0567.
  D-Tagatose 6-phosphate <=> D-Tagatose 1,6-bisphosphate. CTP + D-Tagatose 6-phosphate <=> CDP + D-Tagatose 1,6-bisphosphate (R03237, EC 2.7.1.11). Catalysed by 6-phosphofructokinase 1: pfkA.
  D-Tagatose 6-phosphate <=> D-Tagatose 1,6-bisphosphate. UTP + D-Tagatose 6-phosphate <=> UDP + D-Tagatose 1,6-bisphosphate (R03238, EC 2.7.1.11). Catalysed by 6-phosphofructokinase 1: pfkA.
  D-Tagatose 6-phosphate <=> D-Tagatose 1,6-bisphosphate. ITP + D-Tagatose 6-phosphate <=> IDP + D-Tagatose 1,6-bisphosphate (R03239, EC 2.7.1.11). Catalysed by 6-phosphofructokinase 1: pfkA.
  Galactitol => Galactitol 1-phosphate. Galactitol + Protein N(pi)-phospho-L-histidine <=> Galactitol 1-phosphate + Protein histidine (R05570, EC 2.7.1.200). Catalysed by galactitol PTS system EIIA component: LM5578_0193, LM5578_0526, LM5578_2300; galactitol PTS system EIIB component: LM5578_0194, LM5578_0530, LM5578_2299; galactitol PTS system EIIC component: LM5578_0195, LM5578_0531, LM5578_2298.
  alpha-D-Glucose <=> alpha-D-Glucose 6-phosphate. ATP + alpha-D-Glucose <=> ADP + alpha-D-Glucose 6-phosphate (R01786, EC 2.7.1.2). Catalysed by glucokinase: LM5578_1478.
  Sucrose => D-Glucose + D-Fructose. Sucrose + H2O <=> D-Fructose + D-Glucose (R00801, EC 3.2.1.10, 3.2.1.20). Catalysed by oligo-1,6-glucosidase: LM5578_0300, LM5578_2834; alpha-glucosidase: LM5578_2835.
  D-Glucose 1-phosphate <=> UDP-glucose. UTP + D-Glucose 1-phosphate <=> Diphosphate + UDP-glucose (R00289, EC 2.7.7.9). Catalysed by UTP--glucose-1-phosphate uridylyltransferase: LM5578_1161.
  D-Glucose 1-phosphate <=> alpha-D-Glucose 6-phosphate (R00959, EC 5.4.2.2). Catalysed by phosphoglucomutase: LM5578_2670.

## Compounds on the reference map, across all species
UDP-glucose; D-Glucose; UDP-alpha-D-galactose; D-Fructose 6-phosphate; Sucrose; D-Fructose; D-Glucose 1-phosphate; Glycerone phosphate; Glycerol; D-Glyceraldehyde 3-phosphate; D-Galactose; myo-Inositol; D-Mannose; Lactose; alpha-D-Glucose; alpha-D-Galactose 1-phosphate; Raffinose; D-Glyceraldehyde; alpha-D-Glucose 6-phosphate; D-Sorbitol; D-Tagatose; D-Galactonate; alpha-D-Galactose; D-Tagatose 6-phosphate; D-Galactose 6-phosphate; N-Acetyl-D-galactosamine; 2-Dehydro-3-deoxy-D-galactonate; alpha-D-Galactosyl-(1->3)-1D-myo-inositol; 2-Dehydro-3-deoxy-6-phospho-D-galactonate; Stachyose; Galactitol; D-Galactosamine; D-Galactono-1,5-lactone; D-Galactono-1,4-lactone; UDP-alpha-D-galactofuranose; D-Tagatose 1,6-bisphosphate; Lactose 6'-phosphate; Melibiitol; Epimelibiose; 3-beta-D-Galactosyl-sn-glycerol; Melibiose; D-Gal alpha 1->6D-Gal alpha 1->6D-Glucose; Galactan; Galactitol 1-phosphate; N-Acetyl-D-galactosamine 6-phosphate; D-Galactosamine 6-phosphate

## Related pathways
  Glycolysis / Gluconeogenesis; Pentose phosphate pathway; Pentose and glucuronate interconversions; Fructose and mannose metabolism; Amino sugar and nucleotide sugar metabolism
